A KEGG organism pathway
Organism: Pseudomonas monteilii SB3101 (Prokaryotes > Bacteria > other Gammaproteobacteria > Pseudomonas)
The steps and any description are KEGG's general ones. This genome's genes are matched to them by orthology.

## Interactions and regulation (reference wiring, genes placed by orthology)
* Orthophosphate is linked to X970_25185 [phoR] (relation type not given).
* X970_25185 [phoR] activates X970_25180 [phoB] by phosphorylation.
* Magnesium cation is linked to X970_19345 [phoQ] (relation type not given).
* X970_19345 [phoQ] activates X970_19350 [phoP] by phosphorylation.
* Polymyxin B is linked to X970_19345 [phoQ] (relation type not given).
* Potassium cation is linked to X970_27035 [envZ] (relation type not given).
* X970_27035 [envZ] activates X970_27030 [ompR] by phosphorylation.
* X970_19370 [rstB] activates X970_19375 [rstA] by phosphorylation.
* X970_27490 [creC] activates X970_27485 [creB] by phosphorylation.
* X970_18410 [cpxR] induces expression of X970_20410 [degP].
* Copper is linked to X970_02500 [cusS] group (X970_02500 [cusS], X970_06655 [cusS], X970_20365 [cusS], X970_25470 [cusS], X970_25800 [cusS]) (relation type not given).
* X970_02500 [cusS] group activates X970_02505 [cusR] group (X970_02505 [cusR], X970_06660 [cusR], X970_20360 [cusR], X970_25465 [cusR], X970_25795 [cusR], X970_25875 [cusR]) by phosphorylation.
* X970_02505 [cusR] group induces expression of X970_25480 [cusC].

## Genes
* X970_25185: histidine kinase [K07636; EC 2.7.13.3]
* X970_25180: chemotaxis protein CheY [K07657]
* X970_08920: phosphate ABC transporter substrate-binding protein [K02040]
* X970_15445: membrane protein [K02040]
* X970_25230: phosphate-binding protein [K02040]
* X970_19345: sensor histidine kinase [K07637; EC 2.7.13.3]
* X970_19350: transcriptional regulator [K07660]
* X970_27035: ATPase [K07638; EC 2.7.13.3]
* X970_27030: chemotaxis protein CheY [K07659]
* X970_18410: chemotaxis protein CheY [K07662]
* X970_19370: sensor histidine kinase [K07639; EC 2.7.13.3]
* X970_19375: transcriptional regulator [K07661]
* X970_20410: serine peptidase [K04771; EC 3.4.21.107]
* X970_27490: sensor histidine kinase [K07641; EC 2.7.13.3]
* X970_27485: transcriptional regulator [K07663]
* X970_14445: multidrug transporter [K07799]
* X970_14440: multidrug transporter [K07788]
* X970_14435: acriflavine resistance protein [K07789]
* X970_02500: sensor histidine kinase [K07644; EC 2.7.13.3]
* X970_06655: ATPase [K07644; EC 2.7.13.3]
* X970_20365: sensor histidine kinase [K07644; EC 2.7.13.3]
* X970_25470: ATPase [K07644; EC 2.7.13.3]
* X970_25800: sensor histidine kinase [K07644; EC 2.7.13.3]
* X970_02505: transcriptional regulator [K07665]
* X970_06660: transcriptional regulator [K07665]
* X970_20360: transcriptional regulator [K07665]
* X970_25465: transcriptional regulator [K07665]
* X970_25795: transcriptional regulator [K07665]
* X970_25875: transcriptional regulator [K07665]
* X970_25480: cytochrome [K07796]

This pathway is Two-component system - Pseudomonas monteilii SB3101.
KEGG pathway pmot02020
Class: Environmental Information Processing > Signal transduction
